One subsystem of SRR9222348.asm1 (Gibbons-Lab/2021_microbiome_course_data), a genome-scale metabolic model of an organism or community that the file does not name: 35 reactions and 24 genes.
The model file names no subsystems; reactions are grouped by the subsystem or pathway that their identifiers have in BiGG, VMH, KEGG or MetaCyc, so a group may be only a fragment of its pathway.

- (S)-2-Acetolactate -> 2-Oxo-3-hydroxyisovalerate in the cytosol. 2-Acetolactate methylmutase, encoded by k141_402_107.
- (R)-2,3-Dihydroxy-3-methylbutanoate + NADP+ <-> 2-Oxo-3-hydroxyisovalerate + H+ + NADPH in the cytosol. (R)-2,3-Dihydroxy-3-methylbutanoate:NADP+ oxidoreductase, encoded by k141_402_107.
- (S)-2-Acetolactate + Thiamine diphosphate <-> Hydroxy ethyl Thiamin diphosphate + Pyruvate in the cytosol. Acetolactate synthase (EC 2.2.1.6), encoded by k141_402_104.
- O-Acetyl-L-serine + Reduced thioredoxin + Thiosulfate -> Acetate + L-Cysteine + Sulfite + Oxidized thioredoxin + H+ in the cytosol. O3-Acetyl-L-serine acetate-lyase (adding hydrogen sulfide), encoded by k141_1209_6.
- 2-Oxoglutarate + L-Cysteine -> L-Glutamate + Mercaptopyruvate in the cytosol. Aspartate transaminase, encoded by k141_187_41.
- L-Alanine + H2O + NAD+ -> H+ + NADH + Ammonium + Pyruvate in the cytosol. L-alanine dehydrogenase (EC 1.4.1.1), encoded by k141_451_131.
- 4-Phospho-L-aspartate + NADPH + H+ <-> L-Aspartate 4-semialdehyde + NADP+ + Phosphate in the cytosol. Aspartate-semialdehyde dehydrogenase, encoded by k141_236_26.
- L-Aspartate 4-semialdehyde + H+ + NADPH + Putrescine -> Carboxyspermidine + H2O + NADP+ in the cytosol. Carboxyspermidine dehydrogenase (EC 1.5.1.43), encoded by k141_846_23.
- Carboxyspermidine + H+ -> CO2 + Spermidine in the cytosol. Carboxynorspermidine decarboxylase (EC 4.1.1.96), encoded by k141_333_155.
- 2 ATP + L-Glutamine + H2O + Bicarbonate -> 2 ADP + Carbamoyl phosphate + L-Glutamate + 2 H+ + Phosphate in the cytosol. Carbamoyl-phosphate synthase (glutamine-hydrolysing), encoded by k141_333_348 and k141_333_349.
- O-Acetyl-L-serine + L-Homocysteine -> Acetate + L-Cystathionine + H+ in the cytosol. Cystathionine gamma-lyase, encoded by k141_479_63.
- D-Erythrose 4-phosphate + H2O + Phosphoenolpyruvate -> 2-Dehydro-3-deoxy-D-arabino-heptonate 7-phosphate + Phosphate in the cytosol. 3-deoxy-D-arabino-heptulosonate 7-phosphate synthetase, encoded by k141_543_65.
- 2-Dehydro-3-deoxy-D-arabino-heptonate 7-phosphate -> 3-Dehydroquinate + Phosphate in the cytosol. 3-dehydroquinate synthase, encoded by k141_1171_87.
- Acetyl-CoA + 2-Oxoglutarate + H2O + 2 H+ -> CoA + 2 Hydroxybutane 1 2 4 tricarboxylate C7H7O7 in the cytosol. Homocitrate synthase, encoded by k141_402_109.
- 3-Carboxy-2-hydroxy-4-methylpentanoate + NAD+ -> (2S)-2-isopropyl-3-oxosuccinate + H+ + NADH in the cytosol. 3-isopropylmalate dehydrogenase, encoded by k141_402_114.
- (2S)-2-isopropyl-3-oxosuccinate + H+ -> 4-Methyl-2-oxopentanoate + CO2 in the cytosol. (2S)-2-isopropyl-3-oxosuccinate decarboxylation (spontaneous), no gene assigned.
- L-Arogenate + Oxaloacetate <-> L-Aspartate + Prephenate + H+ in the cytosol. L-Aspartate 2-oxoglutarate aminotransferase, encoded by k141_333_363.
- L-Aspartate + ATP + L-Citrulline -> AMP + N(omega)-(L-Arginino)succinate + Diphosphate + H+ in the cytosol. Argininosuccinate synthase, reversible, encoded by k141_1171_172.
- LL-2,6-Diaminoheptanedioate + 2-Oxoglutarate -> L-Glutamate + H2O + H+ + 2,3,4,5-Tetrahydrodipicolinate in the cytosol. LL-diaminopimelate aminotransferase (EC 2.6.1.83), encoded by k141_333_363.
- L-Histidinol + NAD+ -> H+ + L-Histidinal + NADH in the cytosol. L-Histidinol NAD oxidoreductase, encoded by k141_333_87.
- H2O + L-Histidinal + NAD+ -> 2 H+ + L-Histidine + NADH in the cytosol. L-Histidinal NAD oxidoreductase, encoded by k141_333_87.
- H2O + 1-(5-Phosphoribosyl)-ATP -> Diphosphate + 1-(5-Phosphoribosyl)-AMP + H+ in the cytosol. Phosphoribosyl-ATP pyrophosphatase, encoded by k141_57_75.
- NADP+ + L-Proline -> 1-Pyrroline-5-carboxylate + 2 H+ + NADPH in the cytosol. Proline oxidase (L-proline, NADP) (EC 1.5.1.2), encoded by k141_1171_160.
- 2-Methylbutanoyl-CoA + Phosphate -> 2 methylbutanoyl p + CoA in the cytosol. 2 oxobutanoyl coa phosphotransacetylation, encoded by k141_191_36.
- 2 methylbutanoyl p + ADP -> 2 methyl butanoic acid + ATP in the cytosol. 2 methylbutanoyl p acyl kinase, encoded by k141_191_37.
- 2 methyl butanoic acid [cytosol] + H+ [cytosol] <-> 2 methyl butanoic acid [extracellular space] + H+ [extracellular space]. 2 methylbutanoic acid transport H symport, no gene assigned.
- Isovaleryl-CoA + Phosphate -> CoA + Isovaleryl phosphate in the cytosol. Isovaleryl coa phosphotransacetylation, encoded by k141_191_36.
- ADP + Isovaleryl phosphate -> 3 methylbutanoic acid + ATP in the cytosol. Isovaleryl p acyl kinase, encoded by k141_191_37.
- Isobutyryl-CoA + Phosphate -> CoA + Isobutyryl phosphate in the cytosol. Isobutyryl phosphotransacetylase, encoded by k141_191_36.
- ADP + Isobutyryl phosphate -> 2 methylpropanoic acid + ATP in the cytosol. Isobutyryl p acyl kinase, encoded by k141_191_37.
- 2 methylpropanoic acid [cytosol] + H+ [cytosol] <-> 2 methylpropanoic acid [extracellular space] + H+ [extracellular space]. 2 methylpropanoic acid transport H symport, no gene assigned.
- H2O + L-Threonine O-3-phosphate <-> Phosphate + L-Threonine in the cytosol. Phospho-threonine phosphatase, encoded by k141_333_67.
- L-Glutamate 5-semialdehyde + H2O + NAD+ -> L-Glutamate + 2 H+ + NADH in the cytosol. PUTA3 (EC 1.2.1.88, 1.5.1.12), encoded by k141_1171_160.
- ATP + Shikimate -> ADP + Shikimate 5-phosphate + H+ in the cytosol. Shikimate kinase, encoded by k141_451_130.
- L-Homoserine + O-Phospho-L-serine -> O-Phospho-L-homoserine + L-Serine in the cytosol. Phosphoserine:homoserine phosphotransferase, no gene assigned.

Genes: k141_402_107, k141_191_37, k141_402_104, k141_1209_6, k141_451_131, k141_1171_172, k141_236_26, k141_187_41, k141_333_348, k141_333_349, k141_333_155, k141_846_23, k141_479_63, k141_543_65, k141_1171_87, k141_402_109, k141_402_114, k141_333_363, k141_333_87, k141_57_75, k141_1171_160, k141_191_36, k141_333_67, k141_451_130

Subsystem: Amino Acid Metabolism